Succinivibrio_dextrinosolvens (ChildrenGutMicrobialGEMs): One carbon pool by folate
Organism: Succinivibrio dextrinosolvens
5 reactions.

1. 5,10-methylenetetrahydrofolate:NADP+ oxidoreductase (rxn00907), EC 1.5.1.5
   NADP + 5-10-Methylenetetrahydrofolate <-> NADPH + 5-10-Methenyltetrahydrofolate  (cytosol)

2. 5,10-Methenyltetrahydrofolate 5-hydrolase(decyclizing) (rxn01211), EC 3.5.4.9
   H2O + 5-10-Methenyltetrahydrofolate <-> H+ + 10-Formyltetrahydrofolate  (cytosol)

3. 5-Formyltetrahydrofolate cyclo-ligase (ADP-forming) (rxn01653), EC 6.3.3.2
   ATP + 5-Formyltetrahydrofolate -> ADP + Phosphate + 5-10-Methenyltetrahydrofolate  (cytosol)

4. 5,6,7,8-Tetrahydrofolate:NADP+ oxidoreductase (rxn00686), EC 1.5.1.3
   NADP + Tetrahydrofolate <-> H+ + NADPH + Dihydrofolate  (cytosol)

5. Dihydrofolate:NADP+ oxidoreductase (rxn01602), EC 1.5.1.3
   NADP + Dihydrofolate <-> H+ + NADPH + Folate  (cytosol)